A KEGG organism pathway
Organism: Chlamydia trachomatis IU888 (Prokaryotes > Bacteria > Chlamydiota > Chlamydia)
The steps and any description are KEGG's general ones. This genome's genes are matched to them by orthology.

Genes:
* 16S_rRNA (BN442_7492): 16S small subunit ribosomal RNA [K01977]
* 16S_rRNA (BN442_7592): 16S small subunit ribosomal RNA [K01977]
* 23S_rRNA (BN442_7493): 23S large subunit ribosomal RNA [K01980]
* 23S_rRNA (BN442_7593): 23S large subunit robosomal RNA [K01980]
* 5S_rRNA (BN442_7494): 5S ribosomal RNA [K01985]
* 5S_rRNA (BN442_7594): 5S ribosomal RNA [K01985]
* rpsA (BN442_0991): SSU ribosomal protein S1P [K02945]
* rpsB (BN442_6901): SSU ribosomal protein S2 [K02967]
* rpsC (BN442_5301): SSU ribosomal protein S3P [K02982]
* rpsD (BN442_6351): SSU ribosomal protein S4P [K02986]
* rpsE (BN442_5201): SSU ribosomal protein S5P [K02988]
* rpsF (BN442_8121): SSU ribosomal protein S6P [K02990]
* rpsG (BN442_4441): SSU ribosomal protein S7P [K02992]
* rpsH (BN442_5231): SSU ribosomal protein S8P [K02994]
* rpsI (BN442_1271): SSU ribosomal protein S9P [K02996]
* rpsJ (BN442_4421): SSU ribosomal protein S10P [K02946]
* rpsK (BN442_5161): SSU ribosomal protein S11P [K02948]
* rpsL (BN442_4451): SSU ribosomal protein S12P [K02950]
* rpsM (BN442_5171): SSU ribosomal protein S13P [K02952]
* rpsN (BN442_7971): SSU ribosomal protein S14P [K02954]
* rpsO (BN442_8561): SSU ribosomal protein S15P [K02956]
* rpsP (BN442_0261): SSU ribosomal protein S16P [K02959]
* rpsQ (BN442_5271): SSU ribosomal protein S17P [K02961]
* rpsR (BN442_8131): SSU ribosomal protein S18 [K02963]
* rpsS (BN442_5321): SSU ribosomal protein S19P [K02965]
* rpsT (BN442_6261): SSU ribosomal protein S20P [K02968]
* rpsU (BN442_3451): SSU ribosomal protein S21P [K02970]
* rplA (BN442_3181): LSU ribosomal protein L1P [K02863]
* rplB (BN442_5331): LSU ribosomal protein L2P [K02886]
* rplC (BN442_5361): LSU ribosomal protein L3P [K02906]
* rplD (BN442_5351): LSU ribosomal protein L1E [K02926]
* rplE (BN442_5241): LSU ribosomal protein L5P [K02931]
* rplF (BN442_5221): LSU ribosomal protein L6P [K02933]
* rplI (BN442_8141): LSU ribosomal protein L9 [K02939]
* rplJ (BN442_3171): LSU ribosomal protein L10P [K02864]
* rplK (BN442_3191): LSU ribosomal protein L11P [K02867]
* rplL (BN442_3161): LSU ribosomal protein L12P (L7/L12) [K02935]
* rplM (BN442_1261): LSU ribosomal protein L13P [K02871]
* rplN (BN442_5261): LSU ribosomal protein L14P [K02874]
* rplO (BN442_5191): LSU ribosomal protein L15P [K02876]
* rplP (BN442_5291): LSU ribosomal protein L16P [K02878]
* rplQ (BN442_5141): LSU ribosomal protein L17P [K02879]
* rplR (BN442_5211): LSU ribosomal protein L18P [K02881]
* rplS (BN442_0281): LSU ribosomal protein L19P [K02884]
* rplT (BN442_8481): LSU ribosomal protein L20P [K02887]
* rplU (BN442_4241): LSU ribosomal protein L21P [K02888]
* rplV (BN442_5311): LSU ribosomal protein L22P [K02890]
* rplW (BN442_5341): LSU ribosomal protein L23P [K02892]
* rplX (BN442_5251): LSU ribosomal protein L24P [K02895]
* rplY (BN442_8101): LSU ribosomal protein L25 [K02897]
* rpmA (BN442_4231): LSU ribosomal protein L27P [K02899]
* rpmB (BN442_0871): LSU ribosomal protein L28P [K02902]
* rpmC (BN442_5281): LSU ribosomal protein L29P [K02904]
* rpmE (BN442_0221): LSU ribosomal protein L31P [K02909]
* rpmF (BN442_8221): LSU ribosomal protein L32 [K02911]
* rpmG (BN442_1511): LSU ribosomal protein L33P [K02913]
* rnpA_1 (BN442_7951): ribonuclease P protein component [K02914]
* rpmI (BN442_8471): LSU ribosomal protein L35P [K02916]
* rpmJ (BN442_7961): LSU ribosomal protein L36P [K02919]

The pathway described above: Ribosome - Chlamydia trachomatis IU888
KEGG pathway ctra03010
Class: Genetic Information Processing > Translation
